Limonene and pinene degradation in Bacteroides xylanisolvens (metagenomic species pangenome msp_0021)
Subsystem of Gut microbiome atlas model msp_0021, a genome-scale metabolic model of Bacteroides xylanisolvens (metagenomic species pangenome msp_0021). It holds 3 reactions.
The model file names no subsystems; reactions are grouped by the subsystem or pathway that their identifiers have in BiGG, VMH, KEGG or MetaCyc, so a group may be only a fragment of its pathway.

- H2O + NAD + Perillaldehyde => NADH + 2 H+ + Perillic acid in the cytosol. Aldehyde:NAD+ oxidoreductase (EC 1.2.1.3), no gene assigned.
- H2O + cis-2-Methyl-5-isopropylhexa-2,5-dienoyl-CoA <=> 3-Hydroxy-2,6-dimethyl-5-methylene-heptanoyl-CoA in the cytosol. cis-2-Methyl-5-isopropylhexa-2,5-dienoyl-CoA hydro-lyase (EC 4.2.1.17), no gene assigned.
- H2O + trans-2-Methyl-5-isopropylhexa-2,5-dienoyl-CoA <=> 3-Hydroxy-2,6-dimethyl-5-methylene-heptanoyl-CoA in the cytosol. trans-2-Methyl-5-isopropylhexa-2,5-dienoyl-CoA hydro-lyase (EC 4.2.1.17), no gene assigned.